# De Novo Triacylglycerol Biosynthesis TG(21:0/20:0/i-17:0) (SMP0160850)

Organism: Bos taurus
Category: Metabolite Pathway / Metabolic
Propagated by homology from SMP0035460

## Summary
A triglyceride (TG, triacylglycerol, TAG, or triacylglyceride) is an ester derived from glycerol and three fatty acids. Triglycerides are the main constituents of body fat in humans and other animals, as well as vegetable fat. They are also present in the blood to enable the bidirectional transference of adipose fat and blood glucose from the liver, and are a major component of human skin oils. (Wikipedia) De novo biosynthesis of triglycerides is also known as the phosphatidic acid pathway, and it is mainly associated with the liver and adipose tissue. All membrane-localized enzymes are coloured dark green in the image. First, dihydroxyacetone phosphate (or glycerone phosphate) from glycolysis is used by the cytosolic enzyme glycerol-3-phosphate dehydrogenase [NAD(+)] to synthesize sn-glycerol 3-phosphate. Second, the mitochondrial outer membrane enzyme glycerol-3-phosphate acyltransferase esterifies an acyl-group to the sn-1 position of sn-glycerol 3-phosphate to form 1-acyl-sn-glycerol 3-phosphate (lysophosphatidic acid or LPA). The next three steps are localized to the endoplasmic reticulum membrane. The enzyme 1-acyl-sn-glycerol-3-phosphate acyltransferase converts LPA into phosphatidic acid (1,2-diacyl-sn-glycerol 3-phosphate) by esterifying an acyl-group to the sn-2 position of the glycerol backbone. Next, magnesium-dependent phosphatidate phosphatase catalyzes the conversion of phosphatidic acid into diacylglycerol. Last, the enzyme diacylglycerol O-acyltransferase synthesizes triacylglycerol from diacylglycerol and a fatty acyl-CoA.

## Reactions among these elements
1. Dihydroxyacetone phosphate + NADH => Glycerol 3-phosphate + NAD; catalysed by Glycerol-3-phosphate dehydrogenase [NAD(+)], cytoplasmic (GPD1)
2. Heneicosanoyl-CoA + Glycerol 3-phosphate => Coenzyme A + LysoPA(21:0/0:0); catalysed by Glycerol-3-phosphate acyltransferase (GNPAT)
3. LysoPA(21:0/0:0) + Eicosanoyl-CoA => Coenzyme A + PA(21:0/20:0); catalysed by 1-Acyl-sn-glycerol-3-phosphate acyltransferase
4. PA(21:0/20:0) + Water => DG(21:0/20:0/0:0) + Phosphate; catalysed by Phosphatidate phosphatase
5. DG(21:0/20:0/0:0) + Isoheptadecanoyl-CoA => TG(21:0/20:0/i-17:0) + Coenzyme A; catalysed by Diacylglycerol O-acyltransferase

## Proteins
Glycerol-3-phosphate dehydrogenase [NAD(+)], cytoplasmic (GPD1, Q5EA88)

## Metabolites
Coenzyme A; DG(21:0/20:0/0:0); Dihydroxyacetone phosphate; Eicosanoyl-CoA; Glycerol 3-phosphate; Heneicosanoyl-CoA; Hydrogen Ion; Isoheptadecanoyl-CoA; LysoPA(21:0/0:0); NAD; NADH; PA(21:0/20:0); Phosphate; TG(21:0/20:0/i-17:0); Water

## References
PMID 16305752, PMID 16276094, PMID 11860120, PMID 19393038, PMID 11827942, PMID 12077321